AGORA2 Enterococcus faecalis TX0031: Starch and sucrose metabolism
Organism: Enterococcus faecalis TX0031
14 reactions and 24 genes.

- cellobiose + H2O => 2 D-glucose in the cytosol. 1,4-beta-D-Glucan glucohydrolase (EC 3.2.1.21), encoded by HMPREF9502_RS05385 or HMPREF9502_RS05360 or HMPREF9502_RS14335 or WP_002388949.1 or HMPREF9502_RS11095.
- 2 D-Glucose 1-phosphate + H+ <=> Alpha-D-Glucose 1,6-bisphosphate + D-glucose in the cytosol. D Glucose 1 phosphate D glucose 1 phosphate 6 phosphotransferase, encoded by WP_002392499.1.
- H2O + alpha-Methyl-D-glucoside <=> D-glucose + methanol in the cytosol. beta-glucosidase (methyl-alpha-D-glucoside) (EC 3.2.1.21), encoded by HMPREF9502_RS05360 or HMPREF9502_RS14335 or HMPREF9502_RS05385 or HMPREF9502_RS11095 or WP_002388949.1.
- H2O + beta-Methylglucoside <=> D-glucose + methanol in the cytosol. beta-glucosidase (EC 3.2.1.21), encoded by HMPREF9502_RS11095 or WP_002388949.1 or HMPREF9502_RS05385 or HMPREF9502_RS14335 or HMPREF9502_RS05360.
- Maltose + phosphate <=> beta D-Glucose 1-phosphate + D-glucose in the cytosol. Maltose phosphorylase (EC 2.4.1.8), encoded by unknown gene and (WP_002355845.1 or HMPREF9502_RS10765).
- phosphate + Trehalose <=> beta D-Glucose 1-phosphate + D-glucose in the cytosol. alpha,alpha-Trehalose:orthophosphate beta-D-glucosyltransferase (EC 2.4.1.64), encoded by unknown gene and (HMPREF9502_RS10765 or WP_002355845.1).
- 2 Sucrose <=> 1F-beta-D-Fructosylsucrose + D-glucose in the cytosol. Sucrose:sucrose 1F-beta-D-fructosyltransferase, encoded by WP_002356538.1 or HMPREF9502_RS16450.
- H2O + Sucrose 6-phosphate => D-Fructose + D-Glucose 6-phosphate in the cytosol. beta-fructofuranosidase (EC 3.2.1.26), no gene assigned.
- phosphate + alpha,alpha-Trehalose 6-phosphate <=> D-Glucose 1-phosphate + D-Glucose 6-phosphate in the cytosol. trehalose 6-phosphate:phosphate b-D-glucosyltransferase (EC 2.4.1.216), encoded by HMPREF9502_RS11865.
- 3-Phospho-D-glyceroyl phosphate + D-Glucose 1-phosphate => 3-Phospho-D-glycerate + Alpha-D-Glucose 1,6-bisphosphate in the cytosol. 3 phospho D glyceroyl phosphate alpha D glucose 1 phosphate 6 phosphotransferase, encoded by HMPREF9502_RS11220.
- H2O + Maltose => 2 D-glucose in the cytosol. Alpha-Glucosidase (EC 3.2.1.20), encoded by (WP_002357771.1 or WP_002357772.1 or WP_002392408.1 or HMPREF9502_RS09760 or WP_002392323.1) or HMPREF9502_RS13305 or WP_002385877.1.
- H2O + Maltose 6-phosphate => D-Glucose 6-phosphate + D-glucose in the cytosol. maltose-6-phosphate hydrolase (EC 3.2.1.122), no gene assigned.
- Acetyl-CoA + Maltose <=> Acetyl-maltose + CoA in the cytosol. maltose O-acetyltransferase (EC 2.3.1.79), encoded by WP_002363448.1 or HMPREF9502_RS03440 or HMPREF9502_RS08010 or HMPREF9502_RS07900.
- H2O + alpha,alpha-Trehalose 6-phosphate => D-Glucose 6-phosphate + D-glucose in the cytosol. trehalose-6-phosphate hydrolase (EC 3.2.1.93), encoded by HMPREF9502_RS13125.